# Starch and sucrose metabolism - Weissella ceti WS105
KEGG pathway wci00500
Organism: Weissella ceti WS105 (Prokaryotes > Bacteria > Bacilli > Weissella)
Derived from the reference map by orthology, which does not show that the pathway is active here.
Class: Metabolism > Carbohydrate metabolism

[Reactions]
D-Glucose 1-phosphate => UDP-glucose. UTP + D-Glucose 1-phosphate <=> Diphosphate + UDP-glucose (R00289, EC 2.7.7.9). Catalysed by UTP--glucose-1-phosphate uridylyltransferase: WS105_0190.
D-Glucose 1-phosphate <=> D-Glucose 6-phosphate (R08639, EC 5.4.2.2). Catalysed by phosphoglucomutase: WS105_0925.
D-Glucose => D-Glucose 6-phosphate. ATP + D-Glucose <=> ADP + D-Glucose 6-phosphate (R00299, EC 2.7.1.2). Catalysed by glucokinase: WS105_1057.
beta-D-Glucose 1-phosphate <=> D-Glucose 6-phosphate (R11310, EC 5.4.2.6). Catalysed by beta-phosphoglucomutase: WS105_1289.
D-Glucose 6-phosphate <=> D-Fructose 6-phosphate (R00771, EC 5.3.1.9). Catalysed by glucose-6-phosphate isomerase: WS105_0171.
alpha,alpha-Trehalose => alpha,alpha'-Trehalose 6-phosphate. alpha,alpha-Trehalose + Protein N(pi)-phospho-L-histidine <=> alpha,alpha'-Trehalose 6-phosphate + Protein histidine (R02780, EC 2.7.1.201). Catalysed by sugar PTS system EIIA component: WS105_1292.
Cellobiose => 6-Phospho-beta-D-glucosyl-(1,4)-D-glucose. Protein N(pi)-phospho-L-histidine + Cellobiose <=> Protein histidine + 6-Phospho-beta-D-glucosyl-(1,4)-D-glucose (R11172, EC 2.7.1.205). Catalysed by cellobiose PTS system EIIA component: WS105_1037; cellobiose PTS system EIIB component: WS105_1036; cellobiose PTS system EIIC component: WS105_1034.
Maltose => Maltose 6'-phosphate. Protein N(pi)-phospho-L-histidine + Maltose <=> Protein histidine + Maltose 6'-phosphate (R04111, EC 2.7.1.208). Catalysed by sugar PTS system EIIA component: WS105_1292.
